AGORA2 Streptococcus pneumoniae GA52612: Squalene and cholesterol synthesis
Organism: Streptococcus pneumoniae GA52612
5 reactions and 5 genes.

1. Hydroxymethylglutaryl CoA synthase (HMGCOAS), EC 2.3.3.10
   CoA + H+ + Hydroxymethylglutaryl-CoA <-> Acetoacetyl-CoA + Acetyl-CoA + H2O  (cytosol)
   Genes: CN19_RS10130
   MetaNetX MNXR100660

2. Mevalonate Kinase (ATP) Cytosol (MEVK1c)
   ATP + (R)-mevalonate -> (R)-5-phosphonatomevalonate(3-) + ADP + H+  (cytosol)
   Genes: CN19_RS04770
   MetaNetX MNXR3507

3. Phosphomevalonate Kinase, Cytosol (PMEVKc)
   (R)-5-phosphonatomevalonate(3-) + ATP -> (R)-5-Diphosphomevalonate + ADP  (cytosol)
   Genes: CN19_RS04780
   MetaNetX MNXR69766

4. Diphosphomevalonate Decarboxylase, Cytosol (DPMVDc)
   (R)-5-Diphosphomevalonate + ATP -> ADP + CO2 + Isopentenyl diphosphate + phosphate  (cytosol)
   Genes: CN19_RS04775
   MetaNetX MNXR68753

5. Isopentenyl-Diphosphate D-Isomerase (IPDDI), EC 5.3.3.2
   Isopentenyl diphosphate <-> Dimethylallyl diphosphate  (cytosol)
   Genes: CN19_RS04785
   Rhea 23287; KEGG R01123; MetaNetX MNXR100796